Tyrosine degradation in Homo sapiens
Subsystem of S1SBMLmodel (MolecularBioinformatics/NAD-GSMM), a genome-scale metabolic model of Homo sapiens. It holds 6 reactions and 6 genes.

reaction | equation | compartment | EC | gene rule | PMID
TYRTA: TYRTA L-Tyrosine + 2-Oxoglutarate --> 3-(4-Hydroxyphenyl)pyruvate + L-Glutamate | 2-Oxoglutarate + L-Tyrosine ⇌ 3-(4-Hydroxyphenyl)pyruvate + L-Glutamate | unknownCompartment1 | 2.6.1.1, 2.6.1.5 | GOT1 | -
34HPPOR: 34HPPOR 3-(4-Hydroxyphenyl)pyruvate + Oxygen --> Homogentisate + CO2 | 3-(4-Hydroxyphenyl)pyruvate + Oxygen → CO2 + Homogentisate | unknownCompartment1 | 1.13.11.27 | HPD | -
HGNTOR: HGNTOR Homogentisate + Oxygen --> 4-Maleylacetoacetate | Homogentisate + Oxygen → 4-Maleylacetoacetate + H | unknownCompartment1 | 1.13.11.5 | HGD | -
MACACI: MACACI 4-Maleylacetoacetate --> 4-Fumarylacetoacetate | 4-Maleylacetoacetate → 4-Fumarylacetoacetate | unknownCompartment1 | 5.2.1.2 | GSTZ1 | -
FUMAC: FUMAC 4-Fumarylacetoacetate + H2O --> Acetoacetate + Fumarate | 4-Fumarylacetoacetate + H2O → Acetoacetate + Fumarate + H | unknownCompartment1 | 3.7.1.2 | FAH | -
TYRTB_MitoCore: TYRTB MitoCore L-Tyrosine + H2O + Oxygen --> 3-(4-Hydroxyphenyl)pyruvate + Ammonia + Hydrogen peroxide | H2O + Oxygen + L-Tyrosine → 3-(4-Hydroxyphenyl)pyruvate + Hydrogen peroxide + Ammonia | unknownCompartment1 | 1.4.3.2 | IL4I1 | -